A KEGG organism pathway
Organism: Cellvibrio sp. PSBB023 (Prokaryotes > Bacteria > other Gammaproteobacteria > Cellvibrio)
The steps and any description are KEGG's general ones. This genome's genes are matched to them by orthology.

[Reactions]
  2,3-Dihydroxybenzoate => Enterochelin. 6 ATP + 3 2,3-Dihydroxybenzoate + 3 L-Serine <=> Enterochelin + 6 AMP + 6 Diphosphate (R07644, EC 6.3.2.14). Catalysed by enterobactin synthetase component D / holo-[acyl-carrier protein] synthase: B0D95_19925.
  Isochorismate => Salicylate. Isochorismate <=> Salicylate + Pyruvate (R06602, EC 4.2.99.21). Catalysed by salicylate synthetase: B0D95_19970; isochorismate pyruvate lyase: B0D95_02345.

[Other genes on the map]
  /: holo-[acyl-carrier protein] synthase [EC:6.3.2.14 2.7.8.7]
  B0D95_19945: (2,3-dihydroxybenzoyl)adenylate synthase [K04787; EC 6.3.2.-]

This pathway is Biosynthesis of siderophore group nonribosomal peptides - Cellvibrio sp. PSBB023.
KEGG pathway ceb01053
Class: Metabolism > Metabolism of terpenoids and polyketides
